Pathway: Chemical carcinogenesis - receptor activation - Canis lupus dingo (dingo)
KEGG pathway clud05207
Organism: Canis lupus dingo (dingo) (Eukaryotes > Animals > Mammals > Carnivora)
Projected from a reference pathway through KEGG orthologs, so not all of it need apply to this organism.
Class: Human Diseases > Cancer: overview

Interactions and regulation (reference wiring, genes placed by orthology)
  Key: -> activation, -| inhibition, => induced expression, =| repressed expression, --- binding, -+- dissociation, ..> indirect effect, -/- lost interaction, ... state change.
  Nicotine -> CHRNA7; CHRNA4/CHRNB2; CHRNA3/CHRNB4; CHRNA3/CHRNB2
  CHRNA4/CHRNB2 -> JAK2
  JAK2 -> STAT3
  STAT3 => IKBKE; CCND1
  CHRNA7 -> ARRB2/ARRB1; JAK2
  ARRB2/ARRB1 -> SRC
  SRC -> RAF1
  RAF1 -> RB1
  RB1 -/- E2F1
  E2F1 => XIAP; CDC6; CDC25A
  4-(N-Nitrosomethylamino)-1-(3-pyridyl)-1-butanone -> CHRNA7; CHRNA4/CHRNB2; CHRNA3/CHRNB4; CHRNA3/CHRNB2
  N'-Nitrosonornicotine -> CHRNA7; CHRNA4/CHRNB2; CHRNA3/CHRNB4; CHRNA3/CHRNB2
  Calcium cation -> PIK3CD group (PIK3CD, PIK3CB, PIK3CA, PIK3R3, PIK3R1, PIK3R2); HRAS/KRAS/NRAS
  PIK3CD group -> Phosphatidylinositol-3,4,5-trisphosphate
  Phosphatidylinositol-3,4,5-trisphosphate -> AKT2/AKT3/AKT1
  AKT2/AKT3/AKT1 -> MTOR; NFKB1/RELA
  HRAS/KRAS/NRAS -> RAF1
  RAF1 -> MAP2K1/MAP2K2 (phosphorylation)
  MAP2K1/MAP2K2 -> MAPK3/MAPK1/112669083 [ERK] (phosphorylation)
  MAPK3/MAPK1/112669083 [ERK] -> FOS; JUN; MYC; BCL2
  Serotonin -> PRKCA/PRKCB/PRKCG (indirect effect)
  PRKCA/PRKCB/PRKCG -> RAF1
  Bombesin -> PRKCA/PRKCB/PRKCG (indirect effect)
  L-Adrenaline -> ADRB1/ADRB2/ADRB3
  ADRB1/ADRB2/ADRB3 -> GNAS/112674186 [GNAS]; GNAI3/GNAI1/GNAI2
  GNAI3/GNAI1/GNAI2 -> PIK3CD group
  AKT2/AKT3/AKT1 -| BAD (phosphorylation)
  GNAS/112674186 [GNAS] -> ADCY1 group (ADCY1, ADCY2, ADCY3, ADCY4, ADCY5, ADCY6, ADCY7, ADCY8, ADCY9, 112670489 [ADCY1])
  ADCY1 group -> 3',5'-Cyclic AMP
  3',5'-Cyclic AMP -> PRKACB/PRKACA
  PRKACB/PRKACA -> CREB1 group (CREB1, ATF2, ATF4, CREB3L4, CREB3, CREB3L1, CREB3L3, CREB3L2, CREB5, ATF6B) (phosphorylation)
  L-Noradrenaline -> ADRB1/ADRB2/ADRB3
  Nicotine -> ADRB1/ADRB2/ADRB3; CHRNA9
  CHRNA9 -> PIK3CD group
  PIK3CD group -> RPS6KA2 group (RPS6KA2, RPS6KA6, RPS6KA3, RPS6KA1)
  AKT2/AKT3/AKT1 -> ESR1/ESR2 (phosphorylation)
  RPS6KA2 group -> ESR1/ESR2
  4-(N-Nitrosomethylamino)-1-(3-pyridyl)-1-butanone -> ADRB1/ADRB2/ADRB3; CHRNA9
  Bisphenol A -> ESR1/ESR2
  ESR1/ESR2 -> SRC
  SRC -> HRAS/KRAS/NRAS
  MAPK3/MAPK1/112669083 [ERK] -> ESR1/ESR2 (phosphorylation)
  Estradiol-17beta -> ESR1/ESR2
  Bisphenol A -> 112661500 [EGFR]
  112661500 [EGFR] -> GRB2
  GRB2 -> SOS2/SOS1
  SOS2/SOS1 -> HRAS/KRAS/NRAS
  the complex of VDR/FOS/JUN + ESR1/ESR2 => CHRNA9; CCND3
  Arsenite/Sodium arsenite -> 112661500 [EGFR]
  112661500 [EGFR] -> PIK3CD group
  AKT2/AKT3/AKT1 -> MTOR (indirect effect)
  MTOR -| EIF4EBP1 (phosphorylation)
  MTOR -> RPS6KB1/RPS6KB2 (phosphorylation)
  Progesterone -> PAQR7/PAQR8/PAQR5; PGR; AR
  PAQR7/PAQR8/PAQR5 -> PIK3CD group
  Medroxyprogesterone acetate -> PAQR7/PAQR8/PAQR5; the complex of PGR + SRC; PGR; AR
  the complex of PGR + SRC -> PIK3CD group; GRB2
  PGR => CCND1; TNFSF11; 112655519 [STAT5A]/112655520 [STAT5B]; BCL6; KLF5; KLF4; WNT1; NOTCH2; JAG1
  ESR1/ESR2 => EGF; FGF5 group (FGF5, FGF10, FGF18, FGF3, FGF4, FGF22, FGF6, FGF9, FGF17, FGF16, FGF8, FGF20, FGF7); DLL3/DLL1/DLL4
  2,3,7,8-Tetrachlorodibenzodioxin -> AHR
  Benzo[a]pyrene -> AHR
  Hexachlorobenzene -> AHR
  3,3',4,4',5-Pentachlorobiphenyl -> AHR
  DDT -> NR1I3
  the complex of AHR + ARNT => 112675585 [CYP1A1]; 112664509 [CYP1B1]; EPHX1 group (EPHX1, EPHX2, EPHX3, EPHX4); MGST3 group (MGST3, MGST1, MGST2, GSTO2, GSTO1, 112640700 [GST], 112640701 [GST], 112641747 [GST], 112641749 [GST], 112641750 [GST], 112641753 [GST], 112676928 [GST], 112676929 [GST], 112676930 [GST], 112676931 [GST], 112676932 [GST], 125752420 [GST]); 112642630 [UGT] group (112642630 [UGT], 112652194 [UGT], 112652195 [UGT], 112652196 [UGT], 112652197 [UGT], 112652247 [UGT], 112669926 [UGT], 112670065 [UGT], 125752150 [UGT]); 112645436 [CYP2B]
  Bis(2-ethylhexyl)phthalate -> PPARA
  Di(2-ethylhexyl) adipate -> PPARA
  Nafenopin -> PPARA
  Clofibrate -> PPARA
  Phenobarbital -> NR1I3
  Gemfibrozil -> PPARA
  Trichloroacetate -> PPARA
  the complex of NR1I3 + RXRA/RXRB/RXRG => 112645436 [CYP2B]; 112646265 [CYP3A]/112646266 [CYP3A]/112663009 [CYP3A]; 112675585 [CYP1A1]/112675583 [CYP1A2]/112675584 [CYP1A2]
  PPARA --- RXRA/RXRB/RXRG

Genes
  112642630: LOW QUALITY PROTEIN: UDP-glucuronosyltransferase 1A8-like [K00699; EC 2.4.1.17]
  112652194: UDP-glucuronosyltransferase 2B31-like [K00699; EC 2.4.1.17]
  112652195: UDP-glucuronosyltransferase 2B31 [K00699; EC 2.4.1.17]
  112652196: UDP-glucuronosyltransferase 2A3-like isoform X1 [K00699; EC 2.4.1.17]
  112652197: LOW QUALITY PROTEIN: UDP-glucuronosyltransferase 2C1-like [K00699; EC 2.4.1.17]
  112652247: UDP-glucuronosyltransferase 2A3 isoform X2 [K00699; EC 2.4.1.17]
  112669926: UDP-glucuronosyltransferase 1A1-like isoform X1 [K00699; EC 2.4.1.17]
  112670065: UDP-glucuronosyltransferase 1A8-like [K00699; EC 2.4.1.17]
  125752150: UDP-glucuronosyltransferase 2B31-like isoform X1 [K00699; EC 2.4.1.17]
  112640700: glutathione S-transferase Mu 3 isoform X2 [K00799; EC 2.5.1.18]
  112640701: glutathione S-transferase Mu 1 isoform X2 [K00799; EC 2.5.1.18]
  112641747: glutathione S-transferase-like isoform X1 [K00799; EC 2.5.1.18]
  112641749: glutathione S-transferase A3 isoform X1 [K00799; EC 2.5.1.18]
  112641750: glutathione S-transferase A4-like [K00799; EC 2.5.1.18]
  112641753: glutathione S-transferase A4 isoform X1 [K00799; EC 2.5.1.18]
  MGST3 (112643079): microsomal glutathione S-transferase 3 isoform X1 [K00799; EC 2.5.1.18]
  MGST1 (112665448): microsomal glutathione S-transferase 1 [K00799; EC 2.5.1.18]
  MGST2 (112669304): microsomal glutathione S-transferase 2 isoform X1 [K00799; EC 2.5.1.18]
  GSTO2 (112672289): glutathione S-transferase omega-2 isoform X1 [K00799; EC 2.5.1.18]
  GSTO1 (112672290): glutathione S-transferase omega-1 [K00799; EC 2.5.1.18]
  112676928: glutathione S-transferase theta-3-like [K00799; EC 2.5.1.18]
  112676929: glutathione S-transferase theta-1 isoform X2 [K00799; EC 2.5.1.18]
  112676930: glutathione S-transferase theta-4 isoform X2 [K00799; EC 2.5.1.18]
  112676931: glutathione S-transferase theta-1-like [K00799; EC 2.5.1.18]
  112676932: glutathione S-transferase theta-2B-like isoform X1 [K00799; EC 2.5.1.18]
  125752420: microsomal glutathione S-transferase 3 [K00799; EC 2.5.1.18]
  PIK3CD (112646871): phosphatidylinositol 4,5-bisphosphate 3-kinase catalytic subunit delta isoform isoform X5 [K00922; EC 2.7.1.153]
  PIK3CB (112661215): phosphatidylinositol 4,5-bisphosphate 3-kinase catalytic subunit beta isoform [K00922; EC 2.7.1.153]
  PIK3CA (112662621): phosphatidylinositol 4,5-bisphosphate 3-kinase catalytic subunit alpha isoform [K00922; EC 2.7.1.153]
  EPHX1 (112648822): epoxide hydrolase 1 isoform X2 [K01253; EC 3.3.2.9]
  BAD (112659359): bcl2-associated agonist of cell death [K02158]
  BCL2 (112644027): apoptosis regulator Bcl-2 isoform X2 [K02161]
  CDC6 (112655284): cell division control protein 6 homolog isoform X1 [K02213]
  NFKB1 (112644595): nuclear factor NF-kappa-B p105 subunit isoform X3 [K02580]
  PIK3R3 (112642563): phosphatidylinositol 3-kinase regulatory subunit gamma isoform X1 [K02649]
  PIK3R1 (112660199): phosphatidylinositol 3-kinase regulatory subunit alpha isoform X1 [K02649]
  PIK3R2 (112666735): phosphatidylinositol 3-kinase regulatory subunit beta [K02649]
  PRKCA (112652873): protein kinase C alpha type isoform X1 [K02677; EC 2.7.11.13]
  HRAS (112663536): GTPase HRas isoform X1 [K02833]
  SOS2 (112657995): son of sevenless homolog 2 isoform X1 [K03099]
  SOS1 (112664493): son of sevenless homolog 1 isoform X1 [K03099]
  WNT1 (112678279): proto-oncogene Wnt-1 isoform X1 [K03209]
  HSP90AB1 (112641656): heat shock protein HSP 90-beta [K04079]
  HSP90AA1 (112657069): heat shock protein HSP 90-alpha [K04079]
  112659659: LOW QUALITY PROTEIN: heat shock protein HSP 90-beta-like [K04079]
  112668821: LOW QUALITY PROTEIN: heat shock protein HSP 90-alpha-like [K04079]
  ADRB1 (112672364): adrenergic receptor beta-1 [K04141]
  ADRB2 (112651372): adrenergic receptor beta-2 [K04142]
  ADRB3 (112648249): adrenergic receptor beta-3 [K04143]
  CACNA1A (112666862): voltage-dependent P/Q-type calcium channel subunit alpha-1A [K04344]
  PRKACB (112640987): cAMP-dependent protein kinase catalytic subunit beta isoform X1 [K04345; EC 2.7.11.11]
  PRKACA (112666620): cAMP-dependent protein kinase catalytic subunit alpha isoform X1 [K04345; EC 2.7.11.11]
  EGF (112671646): pro-epidermal growth factor isoform X1 [K04357]
  FGF5 (112646589): fibroblast growth factor 5 isoform X1 [K04358]
  FGF10 (112651446): fibroblast growth factor 10 [K04358]
  FGF18 (112651532): fibroblast growth factor 18 isoform X1 [K04358]
  FGF3 (112663090): fibroblast growth factor 3 [K04358]
  FGF4 (112663188): fibroblast growth factor 4 [K04358]
  FGF22 (112666152): fibroblast growth factor 22 isoform X1 [K04358]
  FGF6 (112669052): fibroblast growth factor 6 [K04358]
  FGF9 (112669538): fibroblast growth factor 9 [K04358]
  FGF17 (112669777): fibroblast growth factor 17 isoform X1 [K04358]
  FGF16 (112671881): fibroblast growth factor 16 [K04358]
  FGF8 (112672591): fibroblast growth factor 8 [K04358]
  FGF20 (112675596): fibroblast growth factor 20 [K04358]
  FGF7 (112675956): fibroblast growth factor 7 [K04358]
  112661500: epidermal growth factor receptor isoform X1 [K04361; EC 2.7.10.1]
  GRB2 (112672798): growth factor receptor-bound protein 2 [K04364]
  RAF1 (112661394): RAF proto-oncogene serine/threonine-protein kinase isoform X1 [K04366; EC 2.7.11.1]
  MAP2K1 (112675721): dual specificity mitogen-activated protein kinase kinase 1 [K04368; EC 2.7.12.2]
  MAP2K2 (112666294): dual specificity mitogen-activated protein kinase kinase 2 isoform X1 [K04369; EC 2.7.12.2]
  MAPK3 (112640050): mitogen-activated protein kinase 3 isoform X1 [K04371; EC 2.7.11.24]
  112669083: mitogen-activated protein kinase 3-like [K04371; EC 2.7.11.24]
  MAPK1 (112677029): mitogen-activated protein kinase 1 [K04371; EC 2.7.11.24]
  RPS6KA2 (112644423): ribosomal protein S6 kinase alpha-2 isoform X1 [K04373; EC 2.7.11.1]
  RPS6KA6 (112649503): ribosomal protein S6 kinase alpha-6 isoform X1 [K04373; EC 2.7.11.1]
  RPS6KA3 (112654011): ribosomal protein S6 kinase alpha-3 isoform X1 [K04373; EC 2.7.11.1]
  RPS6KA1 (112660010): ribosomal protein S6 kinase alpha-1 isoform X1 [K04373; EC 2.7.11.1]
  ATF4 (112667576): cyclic AMP-dependent transcription factor ATF-4 [K04374]
  MYC (112662261): myc proto-oncogene protein [K04377]
  FOS (112657374): protein c-Fos [K04379]
  ARRB2 (112647518): beta-arrestin-2 isoform X1 [K04439]
  ARRB1 (112667412): beta-arrestin-1 isoform X1 [K04439]
  JAK2 (112644815): tyrosine-protein kinase JAK2 isoform X2 [K04447; EC 2.7.10.2]
  JUN (112647115): transcription factor Jun [K04448]
  ATF2 (112668134): cyclic AMP-dependent transcription factor ATF-2 isoform X1 [K04450]
  AKT2 (112645463): RAC-beta serine/threonine-protein kinase isoform X1 [K04456; EC 2.7.11.1]
  AKT3 (112648737): RAC-gamma serine/threonine-protein kinase isoform X1 [K04456; EC 2.7.11.1]
  AKT1 (112658031): RAC-alpha serine/threonine-protein kinase [K04456; EC 2.7.11.1]
  CCND1 (112663184): G1/S-specific cyclin-D1 [K04503]
  GNAI3 (112640707): guanine nucleotide-binding protein G(i) subunit alpha-3 isoform X1 [K04630]
  GNAI1 (112661326): guanine nucleotide-binding protein G(i) subunit alpha-1 [K04630]
  GNAI2 (112665815): guanine nucleotide-binding protein G(i) subunit alpha-2 [K04630]
  GNAS (112674185): guanine nucleotide-binding protein G(s) subunit alpha isoforms XLas isoform X1 [K04632]
  112674186: neuroendocrine secretory protein 55 [K04632]
  RPS6KB1 (112655510): ribosomal protein S6 kinase beta-1 isoform X1 [K04688; EC 2.7.11.1]
  RPS6KB2 (112659290): ribosomal protein S6 kinase beta-2 isoform X1 [K04688; EC 2.7.11.1]
  STAT3 (112654961): signal transducer and activator of transcription 3 isoform X1 [K04692]
  XIAP (112649057): E3 ubiquitin-protein ligase XIAP [K04725; EC 2.3.2.27]
  RELA (112659193): transcription factor p65 isoform X1 [K04735]
  CHRNA3 (112662227): neuronal acetylcholine receptor subunit alpha-3 [K04805]
  CHRNA4 (112674261): neuronal acetylcholine receptor subunit alpha-4 isoform X1 [K04806]
  CHRNA7 (112653340): neuronal acetylcholine receptor subunit alpha-7 isoform X4 [K04809]
  CHRNA9 (112653636): LOW QUALITY PROTEIN: neuronal acetylcholine receptor subunit alpha-9 [K04810]
  CHRNB2 (112648963): neuronal acetylcholine receptor subunit beta-2 isoform X1 [K04813]
  CHRNB4 (112662186): neuronal acetylcholine receptor subunit beta-4 isoform X1 [K04815]
  CACNA1B (112677513): voltage-dependent N-type calcium channel subunit alpha-1B isoform X4 [K04849]
  CACNA1C (112668971): voltage-dependent L-type calcium channel subunit alpha-1C isoform X3 [K04850]
  CACNA1D (112665919): voltage-dependent L-type calcium channel subunit alpha-1D isoform X1 [K04851]
  CACNA1F (112673110): voltage-dependent L-type calcium channel subunit alpha-1F isoform X1 [K04853]
  CACNA1S (112667091): voltage-dependent L-type calcium channel subunit alpha-1S isoform X1 [K04857]
  VEGFA (112641644): vascular endothelial growth factor A [K05448]
  TNFSF11 (112678837): tumor necrosis factor ligand superfamily member 11 [K05473]
  SRC (112673919): proto-oncogene tyrosine-protein kinase Src isoform X1 [K05704; EC 2.7.10.2]
  CREB1 (112656471): cyclic AMP-responsive element-binding protein 1 isoform X1 [K05870]
  DLL3 (112645478): delta [K06051]
  DLL1 (112658511): delta [K06051]
  DLL4 (112676099): delta [K06051]
  JAG1 (112673588): jagged-1 [K06052]
  RB1 (112678896): retinoblastoma-associated protein isoform X2 [K06618]
  CDC25A (112665734): M-phase inducer phosphatase 1 isoform X1 [K06645; EC 3.1.3.48]
  MTOR (112678102): serine/threonine-protein kinase mTOR [K07203; EC 2.7.11.1]
  EIF4EBP1 (112648317): eukaryotic translation initiation factor 4E-binding protein 1 [K07205]
  IKBKE (112643194): inhibitor of nuclear factor kappa-B kinase subunit epsilon isoform X3 [K07211; EC 2.7.11.10]
  PPARA (112665976): peroxisome proliferator-activated receptor alpha isoform X1 [K07294]
  112675585: cytochrome P450 1A1 [K07408; EC 1.14.14.1]
  112675583: cytochrome P450 1A2-like [K07409; EC 1.14.14.1]
  112675584: cytochrome P450 1A2 [K07409; EC 1.14.14.1]
  112664509: cytochrome P450 1B1 [K07410; EC 1.14.14.1]
  112645436: cytochrome P450 2B11 [K07412; EC 1.14.14.1]
  112646265: cytochrome P450 3A12-like isoform X1 [K07424; EC 1.14.14.1]
  112646266: cytochrome P450 3A12 [K07424; EC 1.14.14.1]
  112663009: cytochrome P450 3A12 [K07424; EC 1.14.14.1]
  KRAS (112665533): GTPase KRas isoform X1 [K07827]
  NRAS (112664166): GTPase NRas [K07828]
  ADCY1 (112650921): adenylate cyclase type 1 isoform X1 [K08041; EC 4.6.1.1]
  112670489: adenylate cyclase type 1 [K08041; EC 4.6.1.1]
  ADCY2 (112662652): adenylate cyclase type 2 [K08042; EC 4.6.1.1]
  ADCY3 (112664701): adenylate cyclase type 3 [K08043; EC 4.6.1.1]
  ADCY4 (112657036): adenylate cyclase type 4 isoform X5 [K08044; EC 4.6.1.1]
  ADCY5 (112677166): adenylate cyclase type 5 isoform X2 [K08045; EC 4.6.1.1]
  ADCY6 (112678267): adenylate cyclase type 6 isoform X2 [K08046; EC 4.6.1.1]
  ADCY7 (112660528): LOW QUALITY PROTEIN: adenylate cyclase type 7 [K08047; EC 4.6.1.1]
  ADCY8 (112662113): adenylate cyclase type 8 isoform X1 [K08048; EC 4.6.1.1]
  ADCY9 (112640443): adenylate cyclase type 9 isoform X1 [K08049; EC 4.6.1.1]
  RXRA (112677388): retinoic acid receptor RXR-alpha isoform X1 [K08524]
  RXRB (112641393): retinoic acid receptor RXR-beta isoform X1 [K08525]
  RXRG (112643074): retinoic acid receptor RXR-gamma isoform X1 [K08526]
  VDR (112678245): vitamin D3 receptor [K08539]
  NR1I3 (112643030): nuclear receptor subfamily 1 group I member 3 isoform X1 [K08541]
  ESR1 (112644313): estrogen receptor isoform X2 [K08550]
  ESR2 (112657266): estrogen receptor beta [K08551]
  PGR (112643066): progesterone receptor isoform X1 [K08556]
  AR (112671787): androgen receptor [K08557]
  EPHX2 (112669696): bifunctional epoxide hydrolase 2 [K08726; EC 3.3.2.10, 3.1.3.76]
  CREB5 (112670641): cyclic AMP-responsive element-binding protein 5 isoform X1 [K09047]
  CREB3L4 (112647736): cyclic AMP-responsive element-binding protein 3-like protein 4 [K09048]
  CREB3 (112650165): cyclic AMP-responsive element-binding protein 3 isoform X1 [K09048]
  CREB3L1 (112663293): cyclic AMP-responsive element-binding protein 3-like protein 1 isoform X1 [K09048]
  CREB3L3 (112666968): cyclic AMP-responsive element-binding protein 3-like protein 3 [K09048]
  CREB3L2 (112670436): cyclic AMP-responsive element-binding protein 3-like protein 2 [K09048]
  ATF6B (112641337): cyclic AMP-dependent transcription factor ATF-6 beta isoform X1 [K09049]
  AHR (112670519): aryl hydrocarbon receptor [K09093]
  ARNT (112663994): aryl hydrocarbon receptor nuclear translocator isoform X1 [K09097]
  KLF5 (112655898): Krueppel-like factor 5 isoform X1 [K09206]
  HSP90B1 (112654292): endoplasmin [K09487]
  CCND3 (112641579): G1/S-specific cyclin-D3 isoform X2 [K10152]
  112655519: signal transducer and activator of transcription 5A isoform X1 [K11223]
  112655520: signal transducer and activator of transcription 5B isoform X1 [K11224]
  KPNB1 (112655659): importin subunit beta-1 [K14293]
  KPNA5 (112644462): importin subunit alpha-6 isoform X1 [K15042]
  KPNA6 (112660598): importin subunit alpha-7 isoform X1 [K15042]
  112642782: importin subunit alpha-8-like isoform X1 [K15043]
  KPNA7 (112646294): importin subunit alpha-8 [K15043]
  KPNA2 (112652972): importin subunit alpha-1 [K15043]
  BCL6 (112645810): B-cell lymphoma 6 protein [K15618]
  PTGES3 (112678002): prostaglandin E synthase 3 [K15730; EC 5.3.99.3]
  E2F1 (112673817): transcription factor E2F1 isoform X2 [K17454]
  AIP (112659315): AH receptor-interacting protein [K17767]
  AIPL1 (112669130): AH receptor-interacting protein [K17767]
  KLF4 (112650080): Krueppel-like factor 4 [K17846]
  FGF2 (112642713): fibroblast growth factor 2 isoform X2 [K18497]
  PRKCB (112640230): protein kinase C beta type isoform X1 [K19662; EC 2.7.11.13]
  PRKCG (112645036): protein kinase C gamma type [K19663; EC 2.7.11.13]
  NOTCH2 (112664097): Notch 2 [K20994]
  EPHX3 (112666659): epoxide hydrolase 3 [K22368; EC 3.3.2.10]
  EPHX4 (112640880): epoxide hydrolase 4 [K22369; EC 3.3.-.-]
  KPNA4 (112645883): importin subunit alpha-4/3 [K23583]
  KPNA3 (112678925): importin subunit alpha-4/3 [K23583]
  KPNA1 (112677286): importin subunit alpha-5 [K23940]
  PAQR7 (112660131): membrane progestin receptor alpha [K25039]
  PAQR8 (112641738): membrane progestin receptor beta [K25040]
  PAQR5 (112675680): membrane progestin receptor gamma [K25041]
